One subsystem of EMBL GEMs Libanicoccus massiliensis Marseille P3237, a genome-scale metabolic model of Libanicoccus massiliensis Marseille P3237: 8 reactions and 6 genes.
The model file names no subsystems; reactions are grouped by the subsystem or pathway that their identifiers have in BiGG, VMH, KEGG or MetaCyc, so a group may be only a fragment of its pathway.

1. Tetrahydrodipicolinate acetyltransferase, EC 2.3.1.-, 2.3.1.89
   Acetyl-CoA + H2O + 2,3,4,5-Tetrahydrodipicolinate -> Coenzyme A + N Acetyl L 2 amino 6 oxopimelate  (cytosol)
   Genes: WP_073296540.1

2. Acetyl L L diaminopimelate aminotransferase
   L-Glutamate + N Acetyl L 2 amino 6 oxopimelate -> 2-Oxoglutarate + N6 Acetyl LL 2 6 diaminopimelate  (cytosol)
   Genes: WP_073294733.1

3. N6 acetyl LL 2 6 diaminoheptanedioate amidohydrolase
   H2O + N6 Acetyl LL 2 6 diaminopimelate <-> LL-2,6-Diaminoheptanedioate + Acetate  (cytosol)

4. Arginase, EC 3.5.3.1
   L-Arginine + H2O -> Urea + L Ornithine  (cytosol)

5. Ornithine carbamoyltransferase, EC 2.1.3.3
   Carbamoyl phosphate + L Ornithine <-> L-Citrulline + H+ + Phosphate  (cytosol)
   Genes: WP_073294326.1

6. Imidazole glycerol 3 phosphate synthase, EC 2.4.2.-, 4.1.3.-, 4.3.2.
   L-Glutamine + 5-[(5-phospho-1-deoxyribulos-1-ylamino)methylideneamino]-1-(5-phosphoribosyl)imidazole-4-carboxamide -> 5-Amino-1-(5-Phospho-D-ribosyl)imidazole-4-carboxamide + D-erythro-1-(Imidazol-4-yl)glycerol 3-phosphate + L-Glutamate + 2 H+  (cytosol)
   Genes: WP_073295659.1

7. Imidazoleglycerol phosphate dehydratase, EC 4.2.1.19
   D-erythro-1-(Imidazol-4-yl)glycerol 3-phosphate + H+ -> H2O + 3-(Imidazol-4-yl)-2-oxopropyl phosphate  (cytosol)
   Genes: WP_073295665.1

8. Phosphoribosyl AMP cyclohydrolase, EC 3.5.4.19
   H+ + H2O + 1-(5-Phosphoribosyl)-AMP -> 1-(5-Phosphoribosyl)-5-[(5-phosphoribosylamino)methylideneamino]imidazole-4-carboxamide  (cytosol)
   Genes: WP_073295653.1

Genes: WP_073296540.1, WP_073294733.1, WP_073295659.1, WP_073295665.1, WP_073294326.1, WP_073295653.1

Subsystem: Amino acids and related molecules